AGORA2 Enterococcus faecalis B2687: Purine catabolism
Organism: Enterococcus faecalis B2687
12 reactions and 12 genes.

- 5-amino-1-(5-phospho-D-ribosyl)imidazole-4-carboxylate + H+ -> 5-amino-1-(5-phospho-D-ribosyl)imidazole + CO2 in the cytosol. 5aizc decarboxylase (EC 4.1.1.21), encoded by ((SOK_RS17855 or SOK_RS15345) and SOK_RS15350) or (SOK_RS15345 or SOK_RS17855) or SOK_RS15350. MetaNetX MNXR81638.
- Adenosine + H2O + H+ -> Inosine + Ammonium in the cytosol. Adenosine Deaminase (EC 3.5.4.4), encoded by SOK_RS06465. Rhea 24411; KEGG R01560; MetaNetX MNXR95432.
- Inosine + phosphate <-> Hypoxanthine + alpha-D-Ribose 1-phosphate in the cytosol. Purine-Nucleoside Phosphorylase (Inosine) (EC 2.4.2.1, 2.4.2.15), encoded by SOK_RS06525 or SOK_RS06530. Rhea 27649; KEGG R01863; MetaNetX MNXR103347.
- Deoxyinosine + phosphate <-> 2-Deoxy-D-ribose 1-phosphate + Hypoxanthine in the cytosol. Purine-Nucleoside Phosphorylase (Deoxyinosine) (EC 2.4.2.1, 2.4.2.4), encoded by SOK_RS06530 or SOK_RS06525. Rhea 27753; KEGG R02748; MetaNetX MNXR103348.
- 2-deoxyadenosine + phosphate <-> 2-Deoxy-D-ribose 1-phosphate + Adenine in the cytosol. Purine-Nucleoside Phosphorylase (Deoxyadenosine) (EC 2.4.2.1), encoded by SOK_RS06530 or SOK_RS06525. Rhea 27745; KEGG R02557; MetaNetX MNXR103344.
- Deoxyguanosine + phosphate <-> 2-Deoxy-D-ribose 1-phosphate + Guanine in the cytosol. Purine-Nucleoside Phosphorylase (Deoxyguanosine) (EC 2.4.2.1, 2.4.2.4), encoded by SOK_RS06525 or SOK_RS06530. Rhea 27741; KEGG R01969; MetaNetX MNXR103346.
- Guanosine + phosphate <-> Guanine + alpha-D-Ribose 1-phosphate in the cytosol. Purine-Nucleoside Phosphorylase (Guanosine) (EC 2.4.2.1, 2.4.2.15), encoded by SOK_RS06525 or SOK_RS06530. Rhea 13236; KEGG R02147; MetaNetX MNXR103345.
- Adenosine + H2O -> Adenine + D-ribose in the cytosol. adenosine hydrolase (EC 3.2.2.8), encoded by SOK_RS15970. MetaNetX MNXR68287.
- Allantoin + H2O -> allantoate + H+ in the cytosol. allantoinase (EC 3.5.2.5), encoded by SOK_RS04270. MetaNetX MNXR81659.
- H2O + IMP -> Inosine + phosphate in the cytosol. 5-Nucleotidase (IMP) (EC 3.1.3.5, 3.1.3.99), encoded by SOK_RS06150. Rhea 27721; KEGG R01126; MetaNetX MNXR102030.
- 5-Phospho-alpha-D-ribose 1-diphosphate + Xanthine -> Diphosphate + Xanthosine 5-phosphate in the cytosol. xanthine phosphoribosyltransferase (EC 2.4.2.22, 2.4.2.8), encoded by SOK_RS06885 or SOK_RS17870. KEGG R02142; MetaNetX MNXR105243.
- H2O + NAD+ + Xanthine -> H+ + NADH + Urate in the cytosol. Xanthine:NAD+ Oxidoreductase (EC 1.17.1.4), encoded by SOK_RS18660 and SOK_RS18660 and unknown gene. MetaNetX MNXR5348.

Genes: SOK_RS17855, SOK_RS15345, SOK_RS15350, SOK_RS06465, SOK_RS15970, SOK_RS04270, SOK_RS06150, SOK_RS06530, SOK_RS06525, SOK_RS06885, SOK_RS17870, SOK_RS18660